Path2Models BMID000000140746: Carbon fixation pathways in prokaryotes
Organism: Citrobacter rodentium (strain ICC168)
30 reactions and 78 genes.
The model assigns no subsystems; reactions are grouped by the KEGG pathway of their KEGG reaction, so a group may be only a fragment of its pathway. Arrows are two-way because the pipeline did not curate directions.

1. Succinate:CoA ligase (ADP-forming) (MNXR4958_i), EC 6.2.1.4, 6.2.1.5
   ADP + phosphate + succinyl-CoA(5-) <=> CoA + succinate(2-) + ATP  (intracellular)
   Genes: ROD_07251 or ROD_07261

2. Succinate:(acceptor) oxidoreductase (MNXR55430_i), EC 1.3.5.1, 1.3.99.1
   H(+) + succinate(2-) + FAD <=> H(+) + FADH2 + fumarate(2-)  (intracellular)
   Genes: ROD_07191 or ROD_07201 or ROD_07211 or ROD_07221 or ROD_32151 or ROD_32161 or ROD_32171 or ROD_32181

3. (S)-malate hydro-lyase (fumarate-forming) (MNXR2338_i), EC 4.2.1.2
   H2O + fumarate(2-) <=> (S)-malate  (intracellular)
   Genes: ROD_14521 or ROD_14531 or ROD_34851 or MetaCyc_GJIG_1470_MONOMER or MetaCyc_GJIG_1471_MONOMER or MetaCyc_GJIG_3511_MONOMER

4. (S)-malate:NAD+ oxidoreductase (MNXR3464_i), EC 1.1.1.299, 1.1.1.37, 1.1.1.38
   H(+) + NADH(2-) + oxaloacetate <=> NAD(+) + (S)-malate  (intracellular)
   Genes: ROD_45871 or MetaCyc_GJIG_4639_MONOMER

5. succinyl-CoA:malate CoA-transferase (MNXR14596_i), EC 2.8.3.-
   succinyl-CoA(5-) + (S)-malate <=> (S)-malyl-CoA + succinate(2-)  (intracellular)
   Genes: ROD_07251 or ROD_07261

6. (3S)-3-carboxy-3-hydroxypropanoyl-CoA glyoxylate-lyase (acetyl-CoA-forming) (MNXR7109_i), EC 4.1.3.24
   acetyl-CoA(4-) + glyoxylate <=> (S)-malyl-CoA  (intracellular)

7. (S)-3-Hydroxybutanoyl-CoA:NAD+ oxidoreductase (MNXR2899_i), EC 1.1.1.157, 1.1.1.211, 1.1.1.35
   H(+) + NADH(2-) + acetoacetyl-CoA(4-) <=> (S)-3-hydroxybutanoyl-CoA(4-) + NAD(+)  (intracellular)
   Genes: ROD_27451 or ROD_39091

8. (S)-3-Hydroxybutanoyl-CoA hydro-lyase (MNXR1863_i), EC 4.2.1.-, 4.2.1.116, 4.2.1.17, 4.2.1.55
   H2O + crotonoyl-CoA(4-) <=> (S)-3-hydroxybutanoyl-CoA(4-)  (intracellular)
   Genes: ROD_27451 or ROD_39091

9. 5-methyltetrahydrofolate:NAD+ oxidoreductase (MNXR3644_i), EC 1.5.1.20
   H(+) + NADH(2-) + (6R)-5,10-methylenetetrahydrofolate <=> 5-methyltetrahydrofolate(2-) + NAD(+)  (intracellular)
   Genes: ROD_38011 or MetaCyc_GJIG_3835_MONOMER

10. isocitrate hydro-lyase (cis-aconitate-forming) (MNXR30609_i), EC 4.2.1.3
   H2O + cis-aconitate(3-) <=> isocitrate(3-)  (intracellular)
   Genes: ROD_01251 or ROD_07671 or ROD_17241

11. Isocitrate:NADP+ oxidoreductase (decarboxylating) (MNXR31729_i), EC 1.1.1.42
   CO(2) + 2-oxoglutarate + NADPH <=> NADP(+) + isocitrate(3-)  (intracellular)
   Genes: ROD_12261

12. 3-hydroxypropionate:NADP+ oxidoreductase (MNXR8993_i), EC 1.1.1.-, 1.1.1.298
   H(+) + 3-oxopropanoate + NADPH <=> NADP(+) + 3-hydroxypropanoate  (intracellular)
   Genes: ROD_14881

13. 5,10-methylenetetrahydrofolate:NADP+ oxidoreductase (MNXR3642_i), EC 1.5.1.5
   (6R)-5,10-methylenetetrahydrofolate + NADP(+) <=> (6R)-5,10-methenyltetrahydrofolate + NADPH  (intracellular)
   Genes: ROD_05611 or MetaCyc_GJIG_577_MONOMER

14. 5,10-Methenyltetrahydrofolate 5-hydrolase (decyclizing) (MNXR3641_i), EC 3.5.4.9, 6.3.4.3
   H2O + (6R)-5,10-methenyltetrahydrofolate <=> H(+) + 10-formyltetrahydrofolate(2-)  (intracellular)
   Genes: ROD_05611 or MetaCyc_GJIG_577_MONOMER

15. Formate:tetrahydrofolate ligase (ADP-forming) (MNXR2319_i), EC 3.5.4.9, 6.3.4.3
   ATP + formate + (6S)-5,6,7,8-tetrahydrofolate <=> 10-formyltetrahydrofolate(2-) + ADP + phosphate  (intracellular)
   Genes: ROD_18891 or ROD_24431 or ROD_37461 or MetaCyc_GJIG_577_MONOMER

16. formate:NADP+ oxidoreductase (MNXR6148_i), EC 1.2.1.2, 1.2.1.43
   formate + NADP(+) <=> CO(2) + NADPH  (intracellular)
   Genes: ROD_15601 or ROD_15611 or ROD_15621 or ROD_34681 or ROD_38641 or ROD_38651 or ROD_38661

17. phosphate:oxaloacetate carboxy-lyase (adding phosphate;phosphoenolpyruvate-forming) (MNXR4381_i), EC 4.1.1.31
   H(+) + oxaloacetate + phosphate <=> CO(2) + H2O + phosphoenolpyruvate  (intracellular)
   Genes: ROD_37891 or ROD_44211

18. carbon-monoxide,water:ferredoxin oxidoreductase (MNXR8397_i), EC 1.2.7.4
   CO(2) + reduced ferredoxin <=> oxidized ferredoxin + H2O + carbon monoxide(1+)  (intracellular)
   Genes: ROD_33891

19. pyruvate:ferredoxin 2-oxidoreductase (CoA-acetylating) (MNXR56605_i), EC 1.2.7.-, 1.2.7.1
   H(+) + CO(2) + reduced ferredoxin + acetyl-CoA(4-) <=> CoA + oxidized ferredoxin + pyruvate  (intracellular)
   Genes: ROD_01201 or ROD_01211 or ROD_01221 or ROD_08271 or ROD_09721 or ROD_37941 or ROD_47631 or ROD_16441

20. 2-oxoglutarate:ferredoxin oxidoreductase (decarboxylating) (MNXR3972_i), EC 1.2.7.3
   2 H(+) + CO(2) + 2 reduced ferredoxin + succinyl-CoA(5-) <=> CoA + 2 oxidized ferredoxin + 2-oxoglutarate  (intracellular)
   Genes: ROD_01221 or ROD_07231 or ROD_07241

21. ATP:pyruvate,water phosphotransferase (MNXR4414_i), EC 2.7.9.2
   H2O + pyruvate + ATP <=> 2 H(+) + AMP + phosphoenolpyruvate + phosphate  (intracellular)
   Genes: ROD_13541 or ROD_13741 or ROD_18941 or MetaCyc_GJIG_1369_MONOMER

22. citrate hydro-lyase (cis-aconitate-forming) (MNXR443_i), EC 4.2.1.3, 4.2.1.4
   H2O + cis-aconitate(3-) <=> citrate  (intracellular)
   Genes: ROD_01251 or ROD_07671 or ROD_17241 or MetaCyc_GJIG_791_MONOMER or MetaCyc_GJIG_1259_MONOMER or MetaCyc_GJIG_132_MONOMER or MetaCyc_GJIG_1739_MONOMER

23. acetyl-CoA:oxaloacetate C-acetyltransferase [(pro-S)-carboxymethyl-forming, ADP-phosphorylating] (MNXR389_i), EC 2.3.3.8, 4.1.3.6
   CoA + citrate + ATP <=> acetyl-CoA(4-) + oxaloacetate + ADP + phosphate  (intracellular)
   Genes: ROD_07181 or ROD_06301 or ROD_06311 or ROD_06321

24. Acetate:CoA ligase (AMP-forming) (MNXR453_i), EC 6.2.1.1
   diphosphate(3-) + AMP + acetyl-CoA(4-) <=> CoA + acetate + ATP  (intracellular)
   Genes: ROD_34571 or MetaCyc_GJIG_3483_MONOMER

25. ATP:acetate phosphotransferase (MNXR390_i), EC 2.7.2.1, 2.7.2.15
   acetyl phosphate(2-) + ADP <=> acetate + ATP  (intracellular)
   Genes: ROD_21431 or ROD_26981 or MetaCyc_GJIG_2728_MONOMER

26. Acetyl-CoA:acetyl-CoA C-acetyltransferase (MNXR341_i), EC 2.3.1.16, 2.3.1.9
   CoA + acetoacetyl-CoA(4-) <=> 2 acetyl-CoA(4-)  (intracellular)
   Genes: ROD_28981

27. acetyl-CoA:phosphate acetyltransferase (MNXR4502_i), EC 2.3.1.8
   CoA + acetyl phosphate(2-) <=> acetyl-CoA(4-) + phosphate  (intracellular)
   Genes: ROD_26991 or ROD_24061 or MetaCyc_GJIG_2729_MONOMER

28. Acetyl-CoA:carbon-dioxide ligase (ADP-forming) (MNXR358_i), EC 6.4.1.2
   H(+) + malonyl-CoA(5-) + ADP + phosphate <=> acetyl-CoA(4-) + ATP + bicarbonate  (intracellular)
   Genes: ROD_01881 or ROD_27281 or ROD_45581 or ROD_45591

29. (3S)-citryl-CoA oxaloacetate-lyase (acetyl-CoA-forming) (MNXR7118_i), EC 4.1.3.34
   acetyl-CoA(4-) + oxaloacetate <=> (3S)-citryl-CoA(6-)  (intracellular)
   Genes: MetaCyc_GJIG_643_MONOMER

30. 3-Hydroxypropionyl-CoA hydro-lyase (MNXR4458_i), EC 4.2.1.116, 4.2.1.17
   H2O + acryloyl-CoA(4-) <=> 3-hydroxypropanoyl-CoA(4-)  (intracellular)
   Genes: ROD_27451 or ROD_39091